Pathway: Nitrogen cycle - Orbus wheelerorum
KEGG pathway owh01310
Organism: Orbus wheelerorum (Prokaryotes > Bacteria > other Gammaproteobacteria > Orbus)
Derived from the reference map by orthology, which does not show that the pathway is active here.
Class: Pathway map

## Dissimilatory nitrate reduction, nitrate => ammonia (module M00530, complete in this genome)
Step 1: Nitrate => Nitrite. Nitrite + Acceptor + H2O <=> Nitrate + Reduced acceptor (R00798, EC 1.7.99.-). Catalysed by nitrate reductase / nitrite oxidoreductase, alpha subunit: RHO14_11395; nitrate reductase / nitrite oxidoreductase, beta subunit: narH (RHO14_11390); nitrate reductase gamma subunit: narI (RHO14_11380). Alternatively: Nitrate + Hydroquinone <=> Nitrite + Quinone + H2O (R09497, EC 1.7.5.1). Catalysed by nitrate reductase / nitrite oxidoreductase, alpha subunit: RHO14_11395; nitrate reductase / nitrite oxidoreductase, beta subunit: narH; nitrate reductase gamma subunit: narI.
Step 2: Nitrite => Ammonia. Ammonia + 3 NAD+ + 2 H2O <=> Nitrite + 3 NADH + 3 H+ (R00787, EC 1.7.1.15). Catalysed by nitrite reductase (NADH) large subunit: nirB (RHO14_00940); nitrite reductase (NADH) small subunit: nirD (RHO14_00935).

## Modules complete in this genome
- Dissimilatory nitrate reduction, nitrate => ammonia (M00530)
